One subsystem of AGORA2 Enterococcus faecalis T10, a genome-scale metabolic model of Enterococcus faecalis T10, version 2.01: 11 reactions and 1 gene.

1. Cobinamide adenyltransferase, EC 2.5.1.17
   ATP + Cobinamide + H+ <-> Adenosyl cobinamide + triphosphate(5-)  (cytosol)
   MetaNetX MNXR81868

2. Adenosyl cobinamide kinase, EC 2.7.1.156
   Adenosyl cobinamide + ATP -> Adenosyl cobinamide phosphate + ADP + H+  (cytosol)
   MetaNetX MNXR81559

3. Adenosyl cobinamide phosphate guanyltransferase, EC 2.7.1.156
   Adenosyl cobinamide phosphate + GTP + H+ -> Adenosine-GDP-cobinamide + Diphosphate  (cytosol)
   MetaNetX MNXR356

4. Adenosylcobalamin 5-phosphate synthase, EC 3.1.3.73
   Adenosine-GDP-cobinamide + N1-(alpha-D-ribosyl)-5,6-dimethylbenzimidazole -> Adenosylcobalamin + GMP + H+  (cytosol)
   MetaNetX MNXR81563

5. Oxygen Independent coproporphyrinogen-III oxidase, EC 1.3.99.22
   2 S-Adenosyl-L-methionine + Coproporphyrinogen III -> 2 CO2 + 2 5-Deoxyadenosine + 2 L-methionine + Protoporphyrinogen IX  (cytosol)
   MetaNetX MNXR1273

6. protoporphyrinogen oxidase (anaerobic), EC 1.3.3.4
   3 Fumarate + Protoporphyrinogen IX -> Protoporphyrin + 3 Succinate  (cytosol)
   MetaNetX MNXR69778

7. cob(I)yrinic acid a,c-diamide adenosyltransferase, EC 2.5.1.17
   ATP + Cob(I)yrinate a,c diamide + H+ -> Adenosyl cobyrinate diamide + triphosphate(5-)  (cytosol)
   Genes: 1169295.3.1369_31.peg
   MetaNetX MNXR82082

8. alpha-ribazole 5-phosphate phosphatase, EC 3.1.3.-
   N1-(5-Phospho-alpha-D-ribosyl)-5,6-dimethylbenzimidazole + H2O -> phosphate + N1-(alpha-D-ribosyl)-5,6-dimethylbenzimidazole  (cytosol)
   MetaNetX MNXR4671

9. uroporphyrinogen methyltransferase, EC 2.1.1.107
   2 S-Adenosyl-L-methionine + Uroporphyrinogen III -> 2 S-Adenosyl-L-homocysteine + dihydrosirohydrochlorin + H+  (cytosol)
   MetaNetX MNXR5286

10. sirohydrochlorin dehydrogenase (NAD), EC 1.3.1.76, 2.1.1.107
   dihydrosirohydrochlorin + NAD+ -> H+ + NADH + sirohydrochlorin  (cytosol)
   MetaNetX MNXR69898

11. sirohydrochlorin ferrochelatase, EC 2.1.1.107, 1.3.1.76, 4.99.1.4
   Fe2+ + sirohydrochlorin -> 3 H+ + Siroheme  (cytosol)
   MetaNetX MNXR69900

Subsystem: Vitamin B12 metabolism